# Cardiolipin Biosynthesis CL(i-12:0/14:0/i-19:0/22:0) (SMP0310365)

Organism: Mus musculus
Category: Metabolite Pathway / Metabolic

## Description
Cardiolipin (CL) is an important component of the inner mitochondrial membrane where it constitutes about 20% of the total lipid composition. It is essential for the optimal function of numerous enzymes that are involved in mitochondrial energy metabolism (Wikipedia). Cardiolipin biosynthesis occurs mainly in the mitochondria, but there also exists an alternative synthesis route for CDP-diacylglycerol that takes place in the endoplasmic reticulum. This second route may supplement this pathway. All membrane-localized enzymes are coloured dark green in the image. First, dihydroxyacetone phosphate (or glycerone phosphate) from glycolysis is used by the cytosolic enzyme glycerol-3-phosphate dehydrogenase [NAD(+)] to synthesize sn-glycerol 3-phosphate. Second, the mitochondrial outer membrane enzyme glycerol-3-phosphate acyltransferase esterifies an acyl-group to the sn-1 position of sn-glycerol 3-phosphate to form 1-acyl-sn-glycerol 3-phosphate (lysophosphatidic acid or LPA). Third, the enzyme 1-acyl-sn-glycerol-3-phosphate acyltransferase converts LPA into phosphatidic acid (PA or 1,2-diacyl-sn-glycerol 3-phosphate) by esterifying an acyl-group to the sn-2 position of the glycerol backbone. PA is then transferred to the inner mitochondrial membrane to continue cardiolipin synthesis. Fourth, magnesium-dependent phosphatidate cytidylyltransferase catalyzes the conversion of PA into CDP-diacylglycerol. Fifth, CDP-diacylglycerol--glycerol-3-phosphate 3-phosphatidyltransferase synthesizes phosphatidylglycerophosphate (PGP). Sixth, phosphatidylglycerophosphatase and protein-tyrosine phosphatase dephosphorylates PGP to form phosphatidylglycerol (PG). Last, cardiolipin synthase catalyzes the synthesis of cardiolipin by transferring a phosphatidyl group from a second CDP-diacylglycerol to PG. It requires a divalent metal cation cofactor.

## References
PMID 3027100, PMID 3755721, PMID 3015943, PMID 1721057, PMID 16682971, PMID 16141072